Pathway: Metabolic pathways - Streptomyces buecherae (part 9 of 9)
KEGG pathway sby01100
Organism: Streptomyces buecherae (Prokaryotes > Bacteria > Actinomycetota > Streptomyces)
Derived from the reference map by orthology, which does not show that the pathway is active here.

[Further reactions]
ADP-ribose <=> D-Ribose 5-phosphate. ADP-ribose + H2O <=> AMP + D-Ribose 5-phosphate (R01054, EC 3.6.1.13, 3.6.1.-). Catalysed by ADP-ribose diphosphatase: H7H31_17245.
5-Methylcytosine <=> Thymine. 5-Methylcytosine + H2O <=> Thymine + Ammonia (R01411, EC 3.5.4.1). Catalysed by cytosine/creatinine deaminase: H7H31_13350.
Cob(I)alamin <=> Cobamide coenzyme. ATP + Cob(I)alamin <=> Triphosphate + Cobamide coenzyme (R01492, EC 2.5.1.17). Catalysed by cob(I)alamin adenosyltransferase: H7H31_09125; cob(I)alamin adenosyltransferase: cobO.
Deoxycytidine <=> dCMP. dCMP + H2O <=> Deoxycytidine + Orthophosphate (R01664, EC 3.1.3.5). Catalysed by 5'-nucleotidase: H7H31_19505; 5'-nucleotidase: H7H31_23180.
Pyridoxal <=> Pyridoxine. Pyridoxine + NADP+ <=> Pyridoxal + NADPH + H+ (R01708, EC 1.1.1.65). Catalysed by pyridoxine 4-dehydrogenase: H7H31_09470, H7H31_13985.
Pyridoxal <=> Pyridoxamine. Pyridoxamine + H2O + Oxygen <=> Pyridoxal + Ammonia + Hydrogen peroxide (R01710, EC 1.4.3.5). Catalysed by pyridoxamine 5'-phosphate oxidase: H7H31_12680, pdxH.
Pyridoxal <=> Pyridoxine. Pyridoxine + Oxygen <=> Pyridoxal + Hydrogen peroxide (R01711, EC 1.4.3.5). Catalysed by pyridoxamine 5'-phosphate oxidase: H7H31_12680, pdxH.
(R)-S-Lactoylglutathione <=> (R)-Lactate. (R)-S-Lactoylglutathione + H2O <=> Glutathione + (R)-Lactate (R01736, EC 3.1.2.6). Catalysed by hydroxyacylglutathione hydrolase: H7H31_04070.
O-Acetyl-L-homoserine <=> L-Homocysteine. O-Acetyl-L-homoserine + Thiosulfate + Thioredoxin + H+ <=> L-Homocysteine + Sulfite + Thioredoxin disulfide + Acetate (R02026). Catalysed by cystathionine gamma-synthase: H7H31_11815.
Imidazole-4-acetaldehyde <=> Imidazole-4-acetate. Imidazole-4-acetaldehyde + NAD+ + H2O <=> Imidazole-4-acetate + NADH + H+ (R04065, EC 1.2.1.3). Catalysed by aldehyde dehydrogenase (NAD+): H7H31_05245, H7H31_18475, H7H31_21690.
Mannitol <=> D-Mannitol 1-phosphate. D-Mannitol 1-phosphate + H2O <=> Mannitol + Orthophosphate (R02167, EC 3.1.3.22). Catalysed by mannitol-1-/sugar-/sorbitol-6-phosphatase: H7H31_04340, H7H31_25795.
Nicotinamide-beta-riboside <=> Nicotinamide. Nicotinamide-beta-riboside + Orthophosphate <=> Nicotinamide + alpha-D-Ribose 1-phosphate (R02294, EC 2.4.2.1). Catalysed by purine-nucleoside phosphorylase: H7H31_21710.
Nicotinamide-beta-riboside <=> Nicotinamide D-ribonucleotide. Nicotinamide D-ribonucleotide + H2O <=> Nicotinamide-beta-riboside + Orthophosphate (R02323, EC 3.1.3.5). Catalysed by 5'-nucleotidase: H7H31_19505; 5'-nucleotidase: H7H31_23180.
Nicotinamide D-ribonucleotide <=> NAD+. NAD+ + H2O <=> AMP + Nicotinamide D-ribonucleotide (R00103, EC 3.6.1.22). Catalysed by NAD+ diphosphatase: nudC.
Nicotinamide D-ribonucleotide <=> NAD+. ATP + Nicotinamide D-ribonucleotide <=> Diphosphate + NAD+ (R00137, EC 2.7.7.18). Catalysed by nicotinate-nucleotide adenylyltransferase: H7H31_24565.
Nicotinamide D-ribonucleotide <=> Nicotinate D-ribonucleotide. Nicotinamide D-ribonucleotide + H2O <=> Nicotinate D-ribonucleotide + Ammonia (R02322, EC 3.5.1.42). Catalysed by nicotinamide-nucleotide amidase: H7H31_07455.
Deoxycytidine <=> Deoxyuridine. Deoxycytidine + H2O <=> Deoxyuridine + Ammonia (R02485, EC 3.5.4.5). Catalysed by cytidine deaminase: H7H31_21605.
Deoxyuridine <=> dUMP. ATP + Deoxyuridine <=> ADP + dUMP (R02099, EC 2.7.1.21). Catalysed by thymidine kinase: H7H31_07075.
Deoxyuridine <=> dUMP. dUMP + H2O <=> Deoxyuridine + Orthophosphate (R02102, EC 3.1.3.5). Catalysed by 5'-nucleotidase: H7H31_19505; 5'-nucleotidase: H7H31_23180.
Deoxyuridine <=> Uracil. Deoxyuridine + Orthophosphate <=> Uracil + 2-Deoxy-D-ribose 1-phosphate (R02484, EC 2.4.2.4, 2.4.2.1). Catalysed by thymidine phosphorylase: H7H31_21610; purine-nucleoside phosphorylase: H7H31_21710.
beta-D-Fructose 6-phosphate <=> alpha-D-Glucose 6-phosphate. alpha-D-Glucose 6-phosphate <=> beta-D-Fructose 6-phosphate (R02740, EC 5.3.1.9). Catalysed by glucose-6-phosphate isomerase: pgi.
2-Deoxy-D-ribose 5-phosphate <=> D-Glyceraldehyde 3-phosphate. 2-Deoxy-D-ribose 5-phosphate <=> D-Glyceraldehyde 3-phosphate + Acetaldehyde (R01066, EC 4.1.2.4). Catalysed by deoxyribose-phosphate aldolase: deoC (H7H31_21695).
2-Deoxy-D-ribose 5-phosphate <=> Deoxyribose. 2-Deoxy-D-ribose 5-phosphate + ADP <=> Deoxyribose + ATP (R02750, EC 2.7.1.15). Catalysed by ribokinase: H7H31_30565.
3-Oxoacyl-[acyl-carrier protein] <=> (3R)-3-Hydroxyacyl-[acyl-carrier protein]. (3R)-3-Hydroxyacyl-[acyl-carrier protein] + NADP+ <=> 3-Oxoacyl-[acyl-carrier protein] + NADPH + H+ (R02767, EC 1.1.1.100). Catalysed by 3-oxoacyl-[acyl-carrier protein] reductase: fabG, H7H31_01685, H7H31_03415, H7H31_06085, H7H31_10205, H7H31_25955, H7H31_28120, H7H31_33305.
(3R)-3-Hydroxyacyl-[acyl-carrier protein] <=> trans-2,3-Dehydroacyl-[acyl-carrier protein]. (3R)-3-Hydroxyacyl-[acyl-carrier protein] <=> trans-2,3-Dehydroacyl-[acyl-carrier protein] + H2O (R10208, EC 4.2.1.59). Catalysed by 3-hydroxyacyl-[acyl-carrier-protein] dehydratase: H7H31_18275, H7H31_18280, H7H31_18330, H7H31_18335.
UDP-N-acetylmuramoyl-L-alanine <=> UDP-N-acetylmuramoyl-L-alanyl-D-glutamate. ATP + UDP-N-acetylmuramoyl-L-alanine + D-Glutamate <=> ADP + Orthophosphate + UDP-N-acetylmuramoyl-L-alanyl-D-glutamate (R02783, EC 6.3.2.9). Catalysed by UDP-N-acetylmuramoylalanine--D-glutamate ligase: H7H31_27070.
UDP-N-acetylmuramoyl-L-alanyl-gamma-D-glutamyl-L-lysine <=> UDPMurNAc(oyl-L-Ala-D-gamma-Glu-L-Lys-D-Ala-D-Ala). ATP + UDP-N-acetylmuramoyl-L-alanyl-gamma-D-glutamyl-L-lysine + D-Alanyl-D-alanine <=> ADP + Orthophosphate + UDPMurNAc(oyl-L-Ala-D-gamma-Glu-L-Lys-D-Ala-D-Ala) (R04573, EC 6.3.2.10). Catalysed by UDP-N-acetylmuramoyl-tripeptide--D-alanyl-D-alanine ligase: H7H31_16185, H7H31_27060.
UDPMurNAc(oyl-L-Ala-D-gamma-Glu-L-Lys-D-Ala-D-Ala) <=> MurAc(oyl-L-Ala-D-gamma-Glu-L-Lys-D-Ala-D-Ala)-diphospho-undecaprenol. UDPMurNAc(oyl-L-Ala-D-gamma-Glu-L-Lys-D-Ala-D-Ala) + di-trans,poly-cis-Undecaprenyl phosphate <=> UMP + MurAc(oyl-L-Ala-D-gamma-Glu-L-Lys-D-Ala-D-Ala)-diphospho-undecaprenol (R05629, EC 2.7.8.13). Catalysed by phospho-N-acetylmuramoyl-pentapeptide-transferase: H7H31_27065.
MurAc(oyl-L-Ala-D-gamma-Glu-L-Lys-D-Ala-D-Ala)-diphospho-undecaprenol <=> Undecaprenyl-diphospho-N-acetylmuramoyl-(N-acetylglucosamine)-L-alanyl-gamma-D-glutamyl-L-lysyl-D-alanyl-D-alanine. MurAc(oyl-L-Ala-D-gamma-Glu-L-Lys-D-Ala-D-Ala)-diphospho-undecaprenol + UDP-N-acetyl-alpha-D-glucosamine <=> Undecaprenyl-diphospho-N-acetylmuramoyl-(N-acetylglucosamine)-L-alanyl-gamma-D-glutamyl-L-lysyl-D-alanyl-D-alanine + UDP (R05662, EC 2.4.1.227). Catalysed by UDP-N-acetylglucosamine--N-acetylmuramyl-(pentapeptide) pyrophosphoryl-undecaprenol N-acetylglucosamine transferase: murG.
Undecaprenyl-diphospho-N-acetylmuramoyl-(N-acetylglucosamine)-L-alanyl-gamma-D-glutamyl-L-lysyl-D-alanyl-D-alanine <=> Undecaprenyl-diphospho-N-acetylmuramoyl-(N-acetylglucosamine)-L-alanyl-D-isoglutaminyl-L-lysyl-D-alanyl-D-alanine. ATP + Undecaprenyl-diphospho-N-acetylmuramoyl-(N-acetylglucosamine)-L-alanyl-gamma-D-glutamyl-L-lysyl-D-alanyl-D-alanine + Ammonia <=> ADP + Orthophosphate + Undecaprenyl-diphospho-N-acetylmuramoyl-(N-acetylglucosamine)-L-alanyl-D-isoglutaminyl-L-lysyl-D-alanyl-D-alanine (R05030, EC 6.3.5.13). Catalysed by lipid II isoglutaminyl synthase (glutamine-hydrolysing): H7H31_01180; lipid II isoglutaminyl synthase (glutamine-hydrolysing): H7H31_01175.
XTP <=> Xanthosine 5'-phosphate. XTP + H2O <=> Xanthosine 5'-phosphate + Diphosphate (R02720, EC 3.6.1.66). Catalysed by XTP/dITP diphosphohydrolase: rdgB.
Pantetheine <=> Pantetheine 4'-phosphate. ATP + Pantetheine <=> ADP + Pantetheine 4'-phosphate (R02971, EC 2.7.1.33). Catalysed by type I pantothenate kinase: H7H31_12905; type III pantothenate kinase: H7H31_18710.
UDP-N-acetylmuramoyl-L-alanine <=> UDP-N-acetylmuramate. ATP + UDP-N-acetylmuramate + L-Alanine <=> ADP + Orthophosphate + UDP-N-acetylmuramoyl-L-alanine (R03193, EC 6.3.2.8). Catalysed by UDP-N-acetylmuramate--alanine ligase: H7H31_06375.
O-Acetyl-L-homoserine <=> L-Cystathionine. O-Acetyl-L-homoserine + L-Cysteine <=> L-Cystathionine + Acetate (R03217, EC 2.5.1.48). Catalysed by cystathionine gamma-synthase: H7H31_11815.
4-Trimethylammoniobutanal <=> 4-Trimethylammoniobutanoate. 4-Trimethylammoniobutanal + NAD+ + H2O <=> 4-Trimethylammoniobutanoate + NADH + H+ (R03283, EC 1.2.1.3). Catalysed by aldehyde dehydrogenase (NAD+): H7H31_05245, H7H31_18475, H7H31_21690.
2-Carboxy-2,5-dihydro-5-oxofuran-2-acetate <=> 3-Carboxy-cis,cis-muconate (R03307, EC 5.5.1.2). Catalysed by 3-carboxy-cis,cis-muconate cycloisomerase: pcaB (H7H31_00460).
3-Carboxy-cis,cis-muconate <=> 3,4-Dihydroxybenzoate. 3,4-Dihydroxybenzoate + Oxygen <=> 3-Carboxy-cis,cis-muconate (R01631, EC 1.13.11.3). Catalysed by protocatechuate 3,4-dioxygenase, alpha subunit: pcaG (H7H31_00455); protocatechuate 3,4-dioxygenase, beta subunit: pcaH (H7H31_00450).
2-Carboxy-2,5-dihydro-5-oxofuran-2-acetate <=> 2-Oxo-2,3-dihydrofuran-5-acetate. 2-Carboxy-2,5-dihydro-5-oxofuran-2-acetate <=> 2-Oxo-2,3-dihydrofuran-5-acetate + CO2 (R03470, EC 4.1.1.44). Catalysed by 3-oxoadipate enol-lactonase / 4-carboxymuconolactone decarboxylase: pcaD, H7H31_05625.
2',3'-Cyclic AMP <=> 3'-AMP. 2',3'-Cyclic AMP + H2O <=> 3'-AMP (R03537, EC 3.1.4.16). Catalysed by 2',3'-cyclic-nucleotide 2'-phosphodiesterase / 3'-nucleotidase: H7H31_27540.
3'-AMP <=> Adenosine. 3'-AMP + H2O <=> Adenosine + Orthophosphate (R01562, EC 3.1.3.6). Catalysed by 2',3'-cyclic-nucleotide 2'-phosphodiesterase / 3'-nucleotidase: H7H31_27540.
2',3'-Cyclic UMP <=> 3'-UMP. 2',3'-Cyclic UMP + H2O <=> 3'-UMP (R03538, EC 3.1.4.16). Catalysed by 2',3'-cyclic-nucleotide 2'-phosphodiesterase / 3'-nucleotidase: H7H31_27540.
3'-UMP <=> Uridine. 3'-UMP + H2O <=> Uridine + Orthophosphate (R01877, EC 3.1.3.6). Catalysed by 2',3'-cyclic-nucleotide 2'-phosphodiesterase / 3'-nucleotidase: H7H31_27540.
Carbamate <=> Carbamoyl phosphate. ATP + Carbamate <=> ADP + Carbamoyl phosphate (R01395, EC 6.3.5.5). Catalysed by carbamoyl-phosphate synthase large subunit: carB; carbamoyl-phosphate synthase small subunit: carA.
D-Allose 6-phosphate <=> D-Allulose 6-phosphate (R09030, EC 5.3.1.6). Catalysed by ribose 5-phosphate isomerase B: H7H31_24335.
L-Selenocysteine <=> L-Alanine + Hydrogen selenide. L-Selenocysteine + Reduced acceptor <=> Hydrogen selenide + L-Alanine + Acceptor (R03599, EC 4.4.1.16). Catalysed by cysteine desulfurase / selenocysteine lyase: H7H31_27870, sufS (H7H31_30395).
Aminoacetone <=> Methylglyoxal. Aminoacetone + H2O + Oxygen <=> Methylglyoxal + Ammonia + Hydrogen peroxide (R02529, EC 1.4.3.21). Catalysed by primary-amine oxidase: H7H31_05140.
Phylloquinone <=> Phylloquinol. Phylloquinone + NADH + H+ <=> Phylloquinol + NAD+ (R03816, EC 1.6.5.2). Catalysed by NAD(P)H dehydrogenase (quinone): wrbA, H7H31_30630; NAD(P)H dehydrogenase (quinone): H7H31_13480, H7H31_18785.
Glutaminyl-tRNA <=> L-Glutamyl-tRNA(Gln). Glutaminyl-tRNA + L-Glutamate + Orthophosphate + ADP <=> L-Glutamyl-tRNA(Gln) + L-Glutamine + ATP + H2O (R03905, EC 6.3.5.7). Catalysed by aspartyl-tRNA(Asn)/glutamyl-tRNA(Gln) amidotransferase subunit A: gatA (H7H31_08410), H7H31_23270, H7H31_30440; aspartyl-tRNA(Asn)/glutamyl-tRNA(Gln) amidotransferase subunit B: gatB (H7H31_08400); aspartyl-tRNA(Asn)/glutamyl-tRNA(Gln) amidotransferase subunit C: gatC (H7H31_08415).
2',3'-Cyclic CMP <=> 3'-CMP. 2',3'-Cyclic CMP + H2O <=> 3'-CMP (R03929, EC 3.1.4.16). Catalysed by 2',3'-cyclic-nucleotide 2'-phosphodiesterase / 3'-nucleotidase: H7H31_27540.
3'-CMP <=> Cytidine. 3'-CMP + H2O <=> Cytidine + Orthophosphate (R02370, EC 3.1.3.6). Catalysed by 2',3'-cyclic-nucleotide 2'-phosphodiesterase / 3'-nucleotidase: H7H31_27540.
3-Hydroxyisovaleryl-CoA <=> 3-Methylcrotonyl-CoA. 3-Hydroxyisovaleryl-CoA <=> 3-Methylcrotonyl-CoA + H2O (R04137, EC 4.2.1.17). Catalysed by enoyl-CoA hydratase: H7H31_08700; 3-hydroxyacyl-CoA dehydrogenase / enoyl-CoA hydratase / 3-hydroxybutyryl-CoA epimerase: H7H31_29925.
Globoside <=> alpha-D-Galactosyl-(1->4)-beta-D-galactosyl-(1->4)-beta-D-glucosyl-(1<->1)-ceramide. alpha-D-Galactosyl-(1->4)-beta-D-galactosyl-(1->4)-beta-D-glucosyl-(1<->1)-ceramide + N-Acetyl-D-galactosamine <=> Globoside + H2O (R04184, EC 3.2.1.52). Catalysed by hexosaminidase: H7H31_21190.
(2S,3S)-3-Hydroxy-2-methylbutanoyl-CoA <=> 2-Methylacetoacetyl-CoA. (2S,3S)-3-Hydroxy-2-methylbutanoyl-CoA + NAD+ <=> 2-Methylacetoacetyl-CoA + NADH + H+ (R04203, EC 1.1.1.35). Catalysed by 3-hydroxyacyl-CoA dehydrogenase / enoyl-CoA hydratase / 3-hydroxybutyryl-CoA epimerase: H7H31_29925.
(2S,3S)-3-Hydroxy-2-methylbutanoyl-CoA <=> 2-Methylbut-2-enoyl-CoA. (2S,3S)-3-Hydroxy-2-methylbutanoyl-CoA <=> 2-Methylbut-2-enoyl-CoA + H2O (R04204, EC 4.2.1.17). Catalysed by enoyl-CoA hydratase: H7H31_08700; 3-hydroxyacyl-CoA dehydrogenase / enoyl-CoA hydratase / 3-hydroxybutyryl-CoA epimerase: H7H31_29925.
2-Methylbut-2-enoyl-CoA <=> (S)-2-Methylbutanoyl-CoA. (S)-2-Methylbutanoyl-CoA + Acceptor <=> 2-Methylbut-2-enoyl-CoA + Reduced acceptor (R03172, EC 1.3.8.1, 1.3.8.5, 1.3.8.7). Catalysed by butyryl-CoA dehydrogenase: H7H31_02535; acyl-CoA dehydrogenase: H7H31_05185, H7H31_06615; short-chain 2-methylacyl-CoA dehydrogenase: H7H31_23430.
4-Hydroxyphenylethanol <=> 4-Hydroxyphenylacetaldehyde. 4-Hydroxyphenylethanol + NAD+ <=> 4-Hydroxyphenylacetaldehyde + NADH + H+ (R04304, EC 1.1.1.90). Catalysed by aryl-alcohol dehydrogenase: H7H31_01850.
O-1-Alk-1-enyl-2-acyl-sn-glycero-3-phosphoethanolamine <=> 1-Alkenyl-2-acylglycerol. O-1-Alk-1-enyl-2-acyl-sn-glycero-3-phosphoethanolamine + H2O <=> 1-Alkenyl-2-acylglycerol + Ethanolamine phosphate (R07381, EC 3.1.4.3). Catalysed by phospholipase C: H7H31_08375.
N-Acetyl-D-galactosaminyl-(N-acetylneuraminyl)-D-galactosyl-D-glucosylceramide <=> GM3. N-Acetyl-D-galactosaminyl-(N-acetylneuraminyl)-D-galactosyl-D-glucosylceramide + H2O <=> GM3 + N-Acetyl-D-galactosamine (R04586, EC 3.2.1.52). Catalysed by hexosaminidase: H7H31_21190.
GM3 <=> Lactosylceramide. Lactosylceramide + N-Acetylneuraminate <=> GM3 + H2O (R03491, EC 3.2.1.18). Catalysed by sialidase-1: H7H31_11995, H7H31_26170, H7H31_29300.
3-(3-Hydroxyphenyl)propanoic acid <=> 3-(2,3-Dihydroxyphenyl)propanoate. 3-(3-Hydroxyphenyl)propanoic acid + Oxygen + NADH + H+ <=> 3-(2,3-Dihydroxyphenyl)propanoate + H2O + NAD+ (R06786, EC 1.14.13.127). Catalysed by 3-(3-hydroxy-phenyl)propionate hydroxylase: H7H31_07380.
Phenylpropanoate <=> cis-3-(Carboxy-ethyl)-3,5-cyclo-hexadiene-1,2-diol. Phenylpropanoate + Oxygen + NADH + H+ <=> cis-3-(Carboxy-ethyl)-3,5-cyclo-hexadiene-1,2-diol + NAD+ (R06782, EC 1.14.12.19). Catalysed by 3-phenylpropionate/trans-cinnamate dioxygenase ferredoxin reductase component: H7H31_00245, H7H31_25120, H7H31_26960; 3-phenylpropionate/trans-cinnamate dioxygenase ferredoxin component: H7H31_27860.
5-Hydroxyindoleacetaldehyde <=> 5-Hydroxyindoleacetate. 5-Hydroxyindoleacetaldehyde + NAD+ + H2O <=> 5-Hydroxyindoleacetate + H+ + NADH (R04903, EC 1.2.1.3). Catalysed by aldehyde dehydrogenase (NAD+): H7H31_05245, H7H31_18475, H7H31_21690.
5-Hydroxykynurenamine <=> 5-Hydroxykynurenine. 5-Hydroxykynurenamine + CO2 <=> 5-Hydroxykynurenine (R04909, EC 4.1.1.28). Catalysed by aromatic-L-amino-acid/L-tryptophan decarboxylase: H7H31_00060, H7H31_25475.
Se-Methyl-L-selenocysteine <=> Methaneselenol. Se-Methyl-L-selenocysteine + H2O <=> Pyruvate + Ammonia + Methaneselenol (R09366, EC 4.4.1.1). Catalysed by cystathionine gamma-lyase: H7H31_16550.
L-Selenocysteine <=> L-Selenocystathionine. O-Phosphorylhomoserine + L-Selenocysteine <=> L-Selenocystathionine + Orthophosphate (R04944, EC 2.5.1.48). Catalysed by cystathionine gamma-synthase: H7H31_11815.
Selenohomocysteine <=> L-Selenomethionine. Selenohomocysteine + 5-Methyltetrahydropteroyltri-L-glutamate <=> L-Selenomethionine + Tetrahydropteroyltri-L-glutamate (R09365, EC 2.1.1.13, 2.1.1.14). Catalysed by 5-methyltetrahydrofolate--homocysteine methyltransferase: metH; 5-methyltetrahydropteroyltriglutamate--homocysteine methyltransferase: metE.
L-Selenomethionine <=> Methaneselenol. L-Selenomethionine + H2O <=> Methaneselenol + Ammonia + 2-Oxobutanoate (R04770, EC 4.4.1.1). Catalysed by cystathionine gamma-lyase: H7H31_16550.
L-Selenomethionine <=> Selenomethionyl-tRNA(Met). ATP + L-Selenomethionine + tRNA(Met) <=> AMP + Diphosphate + Selenomethionyl-tRNA(Met) (R04773, EC 6.1.1.10). Catalysed by methionyl-tRNA synthetase: H7H31_15715, H7H31_25415.
L-Selenocysteine <=> L-Selenocystathionine. O-Succinyl-L-homoserine + L-Selenocysteine <=> L-Selenocystathionine + Succinate (R04946, EC 2.5.1.48). Catalysed by cystathionine gamma-synthase: H7H31_11815.
GA2 <=> Lactosylceramide. GA2 + H2O <=> Lactosylceramide + N-Acetyl-D-galactosamine (R03492, EC 3.2.1.52). Catalysed by hexosaminidase: H7H31_21190.
2',3'-Cyclic GMP <=> Guanosine 3'-phosphate. 2',3'-Cyclic GMP + H2O <=> Guanosine 3'-phosphate (R05135, EC 3.1.4.16). Catalysed by 2',3'-cyclic-nucleotide 2'-phosphodiesterase / 3'-nucleotidase: H7H31_27540.
Guanosine 3'-phosphate <=> Guanosine. Guanosine 3'-phosphate + H2O <=> Guanosine + Orthophosphate (R02148, EC 3.1.3.6). Catalysed by 2',3'-cyclic-nucleotide 2'-phosphodiesterase / 3'-nucleotidase: H7H31_27540.
trans-3-Chloroacrylic acid <=> trans-3-Chloroallyl aldehyde. trans-3-Chloroallyl aldehyde + H2O <=> trans-3-Chloroacrylic acid + 2 H+ (R05237, EC 1.2.1.3). Catalysed by aldehyde dehydrogenase (NAD+): H7H31_05245, H7H31_18475, H7H31_21690.
trans-3-Chloroallyl aldehyde <=> trans-3-Chloro-2-propene-1-ol. trans-3-Chloro-2-propene-1-ol + NAD+ <=> trans-3-Chloroallyl aldehyde + NADH + H+ (R05233, EC 1.1.1.1). Catalysed by S-(hydroxymethyl)glutathione dehydrogenase / alcohol dehydrogenase: H7H31_05240.
cis-3-Chloroacrylic acid <=> cis-3-Chloroallyl aldehyde. cis-3-Chloroallyl aldehyde + H2O <=> cis-3-Chloroacrylic acid + 2 H+ (R05238, EC 1.2.1.3). Catalysed by aldehyde dehydrogenase (NAD+): H7H31_05245, H7H31_18475, H7H31_21690.
cis-3-Chloroallyl aldehyde <=> cis-3-Chloro-2-propene-1-ol. cis-3-Chloro-2-propene-1-ol + NAD+ <=> cis-3-Chloroallyl aldehyde + NADH + H+ (R05234, EC 1.1.1.1). Catalysed by S-(hydroxymethyl)glutathione dehydrogenase / alcohol dehydrogenase: H7H31_05240.
Chloroacetic acid <=> Chloroacetaldehyde. Chloroacetaldehyde + NAD+ + H2O <=> Chloroacetic acid + NADH + H+ (R05286, EC 1.2.1.3). Catalysed by aldehyde dehydrogenase (NAD+): H7H31_05245, H7H31_18475, H7H31_21690.
Chloroacetic acid <=> Glycolate. Chloroacetic acid + H2O <=> Glycolate + Hydrochloric acid (R05287, EC 3.8.1.2, 3.8.1.3). Catalysed by 2-haloacid dehalogenase: H7H31_09150; haloacetate dehalogenase: H7H31_10950, H7H31_13915.
Adipate semialdehyde <=> Adipate. Adipate semialdehyde + NADP+ + H2O <=> Adipate + NADPH + H+ (R05099, EC 1.2.1.4). Catalysed by NADP-dependent aldehyde dehydrogenase: H7H31_27955.
cis-2-Chloro-4-carboxymethylenebut-2-en-1,4-olide <=> 2-Chloromaleylacetate. cis-2-Chloro-4-carboxymethylenebut-2-en-1,4-olide + H2O <=> 2-Chloromaleylacetate (R05511, EC 3.1.1.45). Catalysed by carboxymethylenebutenolidase: H7H31_11550.
4-Chlorophenol <=> 4-Chlorocatechol. 4-Chlorophenol + Oxygen + NADPH + H+ <=> 4-Chlorocatechol + NADP+ + H2O (R05441, EC 1.14.13.20). Catalysed by 2,4-dichlorophenol 6-monooxygenase: H7H31_31070.
Cobalt-precorrin 3 <=> Cobalt-precorrin 4. Cobalt-precorrin 3 + S-Adenosyl-L-methionine <=> Cobalt-precorrin 4 + S-Adenosyl-L-homocysteine (R05809, EC 2.1.1.131). Catalysed by precorrin-2 C20-methyltransferase / precorrin-3B C17-methyltransferase: H7H31_32390.
L-Allothreonine <=> Glycine. L-Allothreonine <=> Glycine + Acetaldehyde (R06171, EC 4.1.2.48). Catalysed by threonine aldolase: H7H31_02795.
4-Fluoromuconolactone <=> 2-Maleylacetate. 4-Fluoromuconolactone + H2O <=> 2-Maleylacetate + Hydrofluoric acid (R08121, EC 3.1.1.45). Catalysed by carboxymethylenebutenolidase: H7H31_11550.
1D-chiro-Inositol <=> 1-Keto-D-chiro-inositol. 1D-chiro-Inositol + NAD+ <=> 1-Keto-D-chiro-inositol + NADH + H+ (R09951, EC 1.1.1.369). Catalysed by myo-inositol 2-dehydrogenase / D-chiro-inositol 1-dehydrogenase: H7H31_23580, H7H31_23585.
Linamarin <=> Acetone cyanohydrin. Linamarin + H2O <=> Acetone cyanohydrin + beta-D-Glucose (R10040, EC 3.2.1.21). Catalysed by beta-glucosidase: H7H31_31970.
(S)-2-Aminobutanoate <=> 2-Oxobutanoate. (S)-2-Aminobutanoate + 2-Oxoglutarate <=> 2-Oxobutanoate + L-Glutamate (R10991, EC 2.6.1.42). Catalysed by branched-chain amino acid aminotransferase: H7H31_04245, H7H31_04465, H7H31_08260.
(S)-2-Aminobutanoate <=> gamma-L-Glutamyl-L-2-aminobutyrate. ATP + L-Glutamate + (S)-2-Aminobutanoate <=> ADP + Orthophosphate + gamma-L-Glutamyl-L-2-aminobutyrate (R10993, EC 6.3.2.2). Catalysed by glutamate---cysteine ligase: egtA.
Bilirubin <=> Biliverdin. Bilirubin + Oxidised coenzyme F420-(gamma-Glu)n <=> Biliverdin + Reduced coenzyme F420-(gamma-Glu)n (R12481, EC 1.3.98.-). Catalysed by F420H(2)-dependent biliverdin reductase: H7H31_14885.
Daidzin <=> Daidzein. Daidzin + H2O <=> Daidzein + beta-D-Glucose (R13051, EC 3.2.1.21). Catalysed by beta-glucosidase: H7H31_31970.
Acyl-[acyl-carrier protein] + Malonyl-[acyl-carrier protein] <=> 3-Oxoacyl-[acyl-carrier protein] + CO2 + Acyl-carrier protein (R02768, EC 2.3.1.179). Catalysed by 3-oxoacyl-[acyl-carrier-protein] synthase II: H7H31_03510, H7H31_16440, H7H31_18290, H7H31_18295, H7H31_18300, H7H31_18305, H7H31_18340, H7H31_18345, H7H31_23805, H7H31_23810, fabF, H7H31_31260.

[Other genes on the map]
H7H31_12005: fatty acid desaturase [K00507; EC 1.14.19.1]
H7H31_00630: nuclear transport factor 2 family protein [K01822; EC 5.3.3.1]
H7H31_00635: nuclear transport factor 2 family protein [K01822; EC 5.3.3.1]
H7H31_09555: nuclear transport factor 2 family protein [K01822; EC 5.3.3.1]
atpB (H7H31_09195): F0F1 ATP synthase subunit A [K02108]
H7H31_09185: F0F1 ATP synthase subunit B [K02109]
H7H31_09190: F0F1 ATP synthase subunit C [K02110]
H7H31_09175: F0F1 ATP synthase subunit alpha [K02111; EC 7.1.2.2, 7.2.2.1]
atpD (H7H31_09165): F0F1 ATP synthase subunit beta [K02112; EC 7.1.2.2, 7.2.2.1]
H7H31_09180: F0F1 ATP synthase subunit delta [K02113]
H7H31_09160: F0F1 ATP synthase subunit epsilon [K02114]
H7H31_09170: F0F1 ATP synthase subunit gamma [K02115]
ctaD (H7H31_19225): cytochrome c oxidase subunit I [K02274; EC 7.1.1.9]
ctaD (H7H31_26745): cytochrome c oxidase subunit I [K02274; EC 7.1.1.9]
ctaD (H7H31_28560): cytochrome c oxidase subunit I [K02274; EC 7.1.1.9]
coxB (H7H31_26740): cytochrome c oxidase subunit II [K02275; EC 7.1.1.9]
H7H31_26765: heme-copper oxidase subunit III [K02276; EC 7.1.1.9]
H7H31_27050: penicillin-binding protein 2 [K03587; EC 3.4.16.4]
H7H31_14240: NAD(P)/FAD-dependent oxidoreductase [K03885; EC 1.6.5.9]
H7H31_21930: NAD(P)/FAD-dependent oxidoreductase [K03885; EC 1.6.5.9]
H7H31_26770: c-type cytochrome [K03889; EC 7.1.1.8]
H7H31_26775: Rieske 2Fe-2S domain-containing protein [K03890; EC 7.1.1.8]
H7H31_26780: cytochrome bc complex cytochrome b subunit [K03891; EC 7.1.1.8]
H7H31_16110: penicillin-binding protein 2 [K05364]
mrdA (H7H31_24455): penicillin-binding protein 2 [K05515; EC 3.4.16.4]
H7H31_12525: D-alanyl-D-alanine carboxypeptidase [K07258; EC 3.4.16.4]
H7H31_21140: DUF5136 domain-containing protein [K07258; EC 3.4.16.4]
H7H31_31675: D-alanyl-D-alanine carboxypeptidase [K07258; EC 3.4.16.4]
dacB (H7H31_18565): D-alanyl-D-alanine carboxypeptidase/D-alanyl-D-alanine-endopeptidase [K07259; EC 3.4.16.4, 3.4.21.-]
dacB (H7H31_30585): D-alanyl-D-alanine carboxypeptidase/D-alanyl-D-alanine-endopeptidase [K07259; EC 3.4.16.4, 3.4.21.-]
H7H31_02510: lysine N(6)-hydroxylase/L-ornithine N(5)-oxygenase family protein [K10531; EC 1.14.13.195, 1.14.13.196]
H7H31_25435: SidA/IucD/PvdA family monooxygenase [K10531; EC 1.14.13.195, 1.14.13.196]
H7H31_25440: SidA/IucD/PvdA family monooxygenase [K10531; EC 1.14.13.195, 1.14.13.196]
H7H31_27410: glycosyltransferase family 39 protein [K14340; EC 2.4.1.-]
H7H31_20885: DoxX family protein [K16937; EC 1.8.5.2]
H7H31_23750: flavin reductase [K21297; EC 1.5.1.36]
H7H31_31150: acyl-CoA desaturase [K22769; EC 1.14.19.-]
H7H31_31155: ferredoxin reductase [K22770]
H7H31_26750: cytochrome c oxidase subunit 4 [K27109; EC 7.1.1.9]

[Modules complete in this genome]
Valine/isoleucine biosynthesis, pyruvate => valine / 2-oxobutanoate => isoleucine (M00019)
Serine biosynthesis, glycerate-3P => serine (M00020)
Cysteine biosynthesis, serine => cysteine (M00021)
Tryptophan biosynthesis, chorismate => tryptophan (M00023)
GABA (gamma-Aminobutyrate) shunt (M00027)
C10-C20 isoprenoid biosynthesis, bacteria (M00364)
C10-C20 isoprenoid biosynthesis, archaea (M00365)
Histidine biosynthesis, PRPP => histidine (M00026)
Ornithine biosynthesis, glutamate => ornithine (M00028)
Methionine degradation (M00035)
De novo purine biosynthesis, PRPP + glutamine => IMP (M00048)
Adenine ribonucleotide biosynthesis, IMP => ADP,ATP (M00049)
Guanine ribonucleotide biosynthesis, IMP => GDP,GTP (M00050)
Pyrimidine ribonucleotide biosynthesis, UMP => UDP/UTP,CDP/CTP (M00052)
Polyamine biosynthesis, arginine => ornithine => putrescine (M00134)
Ectoine biosynthesis, aspartate => ectoine (M00033)
Deoxyribonucleotide biosynthesis, ADP/GDP/CDP/UDP => dATP/dGTP/dCTP/dUTP (M00053)
beta-Oxidation, acyl-CoA synthesis (M00086)
Cysteine biosynthesis, homocysteine + serine => cysteine (M00338)
NADH:quinone oxidoreductase, prokaryotes (M00144)
Succinate dehydrogenase, prokaryotes (M00149)
Citrate cycle, first carbon oxidation, oxaloacetate => 2-oxoglutarate (M00010)
Citrate cycle, second carbon oxidation, 2-oxoglutarate => oxaloacetate (M00011)
Glycolysis, core module involving three-carbon compounds (M00002)
Gluconeogenesis, oxaloacetate => fructose-6P (M00003)
Pentose phosphate pathway (Pentose phosphate cycle) (M00004)
PRPP biosynthesis, ribose-5P => PRPP (M00005)
Pentose phosphate pathway, oxidative phase, glucose-6P => ribulose-5P (M00006)
Glycolysis (Embden-Meyerhof pathway), glucose => pyruvate (M00001)
NAD biosynthesis, aspartate => quinolinate => NAD (M00115)
Pentose phosphate pathway, non-oxidative phase, fructose-6P => ribose-5P (M00007)
Citrate cycle (TCA cycle, Krebs cycle) (M00009)
Proline biosynthesis, glutamate => proline (M00015)
Lysine biosynthesis, succinyl-DAP pathway, aspartate => lysine (M00016)
Threonine biosynthesis, aspartate => homoserine => threonine (M00018)
Coenzyme A biosynthesis, pantothenate => CoA (M00120)
Heme biosynthesis, plants and bacteria, glutamate => heme (M00121)
Biotin biosynthesis, pimeloyl-ACP/CoA => biotin (M00123)
C5 isoprenoid biosynthesis, non-mevalonate pathway (M00096)
Lycopene biosynthesis, geranylgeranyl-PP => lycopene (M00097)
Propanoyl-CoA metabolism, propanoyl-CoA => succinyl-CoA (M00741)
Assimilatory sulfate reduction, sulfate => H2S (M00176)
Purine degradation, xanthine => urea (M00546)
Cytochrome bc1 complex respiratory unit (M00151)
Cytochrome c oxidase, prokaryotes (M00155)
Glycine cleavage system (M00621)
Galactose degradation, Leloir pathway, galactose => alpha-D-glucose-1P (M00632)
UDP-Gal biosynthesis, Gal => UDP-Gal (M00554)
Isoleucine biosynthesis, threonine => 2-oxobutanoate => isoleucine (M00570)
F-type ATPase, prokaryotes and chloroplasts (M00157)
Phosphate acetyltransferase-acetate kinase pathway, acetyl-CoA => acetate (M00579)
Leucine biosynthesis, 2-oxoisovalerate => 2-oxoisocaproate (M00432)
CAM (Crassulacean acid metabolism), dark (M00168)
beta-Oxidation (M00087)
Phosphatidylethanolamine (PE) biosynthesis, PA => PS => PE (M00093)
Arginine biosynthesis, ornithine => arginine (M00844)
Siroheme biosynthesis, glutamyl-tRNA => siroheme (M00846)
Lipoic acid biosynthesis, plants and bacteria, octanoyl-ACP => dihydrolipoyl-E2/H (M00881)
Pyrimidine deoxyribonucleotide biosynthesis, UDP => dTTP (M00938)
Proline degradation, proline => glutamate (M00970)
Proline metabolism (M00972)
Guanine ribonucleotide degradation, GMP => Urate (M00959)
Heme biosynthesis, bacteria, glutamyl-tRNA => coproporphyrin III => heme (M00926)
UDP-GlcNAc biosynthesis, prokaryotes, Fru-6P => UDP-GlcNAc (M00909)
Adenine ribonucleotide degradation, AMP => Urate (M00958)
Pyridoxal phosphate biosynthesis, R5P + glyceraldehyde-3P + glutamine => pyridoxal-P (M00916)
Menaquinone biosynthesis, futalosine pathway (M00930)
UDP-MurNAc biosynthesis, Fru-6P => UDP-MurNAc (M00995)
Ornithine-ammonia cycle (M00978)
GDP-Man biosynthesis, Fru-6P => GDP-Man (M01000)

[Related pathways]
Glycolysis / Gluconeogenesis; Citrate cycle (TCA cycle); Pentose phosphate pathway; Pentose and glucuronate interconversions; Fructose and mannose metabolism; Galactose metabolism; Ascorbate and aldarate metabolism; Fatty acid biosynthesis; Fatty acid degradation; Ubiquinone and other terpenoid-quinone biosynthesis; Oxidative phosphorylation; Arginine biosynthesis; Purine metabolism; Pyrimidine metabolism; Alanine, aspartate and glutamate metabolism; Glycine, serine and threonine metabolism; Monobactam biosynthesis; Cysteine and methionine metabolism; Valine, leucine and isoleucine degradation; Valine, leucine and isoleucine biosynthesis; Lysine biosynthesis; Lysine degradation; Penicillin and cephalosporin biosynthesis; Arginine and proline metabolism; Carbapenem biosynthesis; Prodigiosin biosynthesis; Histidine metabolism; Tyrosine metabolism; Phenylalanine metabolism; Chlorocyclohexane and chlorobenzene degradation; Benzoate degradation; Fluorobenzoate degradation; Tryptophan metabolism; Phenylalanine, tyrosine and tryptophan biosynthesis; Novobiocin biosynthesis; Phenazine biosynthesis; beta-Alanine metabolism; Taurine and hypotaurine metabolism; Phosphonate and phosphinate metabolism; Selenocompound metabolism; Cyanoamino acid metabolism; D-Amino acid metabolism; Glutathione metabolism; Starch and sucrose metabolism; Other glycan degradation; Other types of O-glycan biosynthesis; Mannose type O-glycan biosynthesis; Amino sugar and nucleotide sugar metabolism; Streptomycin biosynthesis; Polyketide sugar unit biosynthesis; Lipopolysaccharide biosynthesis; O-Antigen nucleotide sugar biosynthesis; O-Antigen repeat unit biosynthesis; Exopolysaccharide biosynthesis; Peptidoglycan biosynthesis; Teichoic acid biosynthesis; Glycerolipid metabolism; Inositol phosphate metabolism; Glycerophospholipid metabolism; alpha-Linolenic acid metabolism; Sphingolipid metabolism; Pyruvate metabolism; Xylene degradation; Toluene degradation; Chloroalkane and chloroalkene degradation; Naphthalene degradation; Aminobenzoate degradation; Glyoxylate and dicarboxylate metabolism; Nitrotoluene degradation; Propanoate metabolism; Styrene degradation; Butanoate metabolism; C5-Branched dibasic acid metabolism; One carbon pool by folate; Methane metabolism; Carbon fixation by Calvin cycle; Other carbon fixation pathways; Thiamine metabolism; Riboflavin metabolism; Vitamin B6 metabolism; Nicotinate and nicotinamide metabolism; Pantothenate and CoA biosynthesis; Biotin metabolism; Lipoic acid metabolism; Folate biosynthesis; Porphyrin metabolism; Terpenoid backbone biosynthesis; Carotenoid biosynthesis; Pinene, camphor and geraniol degradation; Sesquiterpenoid and triterpenoid biosynthesis; Nitrogen metabolism; Sulfur metabolism; Caprolactam degradation; Degradation of flavonoids; Steroid degradation; Biosynthesis of various other secondary metabolites; Biosynthesis of various antibiotics; Biosynthesis of various plant secondary metabolites; Biosynthesis of unsaturated fatty acids; Biosynthesis of siderophore group nonribosomal peptides; Biosynthesis of vancomycin group antibiotics; Biosynthesis of type II polyketide products; Biosynthesis of enediyne antibiotics
